# Cardiolipin Biosynthesis CL(i-14:0/i-15:0/i-14:0/a-15:0)[rac] (SMP0435082)

Organism: Homo sapiens
Category: Metabolite Pathway / Metabolic

## Description
Cardiolipin (CL) is an important component of the inner mitochondrial membrane where it constitutes about 20% of the total lipid composition. It is essential for the optimal function of numerous enzymes that are involved in mitochondrial energy metabolism (Wikipedia). Cardiolipin biosynthesis occurs mainly in the mitochondria, but there also exists an alternative synthesis route for CDP-diacylglycerol that takes place in the endoplasmic reticulum. This second route may supplement this pathway. All membrane-localized enzymes are coloured dark green in the image. First, dihydroxyacetone phosphate (or glycerone phosphate) from glycolysis is used by the cytosolic enzyme glycerol-3-phosphate dehydrogenase [NAD(+)] to synthesize sn-glycerol 3-phosphate. Second, the mitochondrial outer membrane enzyme glycerol-3-phosphate acyltransferase esterifies an acyl-group to the sn-1 position of sn-glycerol 3-phosphate to form 1-acyl-sn-glycerol 3-phosphate (lysophosphatidic acid or LPA). Third, the enzyme 1-acyl-sn-glycerol-3-phosphate acyltransferase converts LPA into phosphatidic acid (PA or 1,2-diacyl-sn-glycerol 3-phosphate) by esterifying an acyl-group to the sn-2 position of the glycerol backbone. PA is then transferred to the inner mitochondrial membrane to continue cardiolipin synthesis. Fourth, magnesium-dependent phosphatidate cytidylyltransferase catalyzes the conversion of PA into CDP-diacylglycerol. Fifth, CDP-diacylglycerol--glycerol-3-phosphate 3-phosphatidyltransferase synthesizes phosphatidylglycerophosphate (PGP). Sixth, phosphatidylglycerophosphatase and protein-tyrosine phosphatase dephosphorylates PGP to form phosphatidylglycerol (PG). Last, cardiolipin synthase catalyzes the synthesis of cardiolipin by transferring a phosphatidyl group from a second CDP-diacylglycerol to PG. It requires a divalent metal cation cofactor.

## Reactions among these elements
1. Dihydroxyacetone phosphate + NADH => Glycerol 3-phosphate + NAD; catalyst: Glycerol-3-phosphate dehydrogenase [NAD(+)], cytoplasmic (GPD1)
2. Isotetradecanoyl-CoA + Glycerol 3-phosphate => Coenzyme A + LysoPA(i-14:0/0:0); catalyst: Glycerol-3-phosphate acyltransferase (GPAM)
3. LysoPA(i-14:0/0:0) + Isopentadecanoyl-CoA => PA(i-14:0/i-15:0) + Coenzyme A; catalyst: 1-Acyl-sn-glycerol-3-phosphate acyltransferase epsilon (AGPAT5)
4. Cytidine triphosphate + PA(i-14:0/i-15:0) => Pyrophosphate + CDP-DG(i-14:0/i-15:0); catalyst: Phosphatidate cytidylyltransferase 2 (CDS2)
5. CDP-DG(i-14:0/i-15:0) + Glycerol 3-phosphate => PGP(i-14:0/i-15:0) + Cytidine monophosphate; catalyst: CDP-diacylglycerol--glycerol-3-phosphate 3-phosphatidyltransferase, mitochondrial (PGS1)

## Proteins
Glycerol-3-phosphate dehydrogenase [NAD(+)], cytoplasmic (GPD1, P21695); 1-Acyl-sn-glycerol-3-phosphate acyltransferase epsilon (AGPAT5, Q9NUQ2); Phosphatidate cytidylyltransferase 2 (CDS2, O95674); CDP-diacylglycerol--glycerol-3-phosphate 3-phosphatidyltransferase, mitochondrial (PGS1, Q32NB8); Phosphatidylglycerophosphatase and protein-tyrosine phosphatase 1 (PTPMT1, Q8WUK0); Cardiolipin synthase (CRLS1, Q9UJA2); Glycerol-3-phosphate acyltransferase

## Genes in the diagram
GPAM

## Metabolites
CDP-DG(i-14:0/a-15:0); CDP-DG(i-14:0/i-15:0); Coenzyme A; Cytidine monophosphate; Cytidine triphosphate; Dihydroxyacetone phosphate; Glycerol 3-phosphate; Hydrogen Ion; Isopentadecanoyl-CoA; Isotetradecanoyl-CoA; LysoPA(i-14:0/0:0); NAD; NADH; PA(i-14:0/i-15:0); PG(16:0/16:0); PGP(i-14:0/i-15:0); Phosphate; Pyrophosphate; Water

## References
PMID 16678169, PMID 21173190, PMID 22409430, PMID 16460752, PMID 24549054, PMID 7772607, PMID 14702039, PMID 17974005